2015_07_29_model (marichards/methanococcus): Archaeal Lipids
Organism: an organism or community that the file does not name
3 reactions and 1 gene.

- Isopentenyldiphosphate + DMAPP <=> PPi + Geranyldiphosphate in the cytosol. Dimethylallyl-diphosphate:isopentenyl-diphosphate (EC 2.5.1.1, 2.5.1.10, 2.5.1.29), encoded by mmp0045 and mmp0045 and mmp0045.
- Isopentenyldiphosphate + Geranyldiphosphate <=> PPi + Farnesyldiphosphate in the cytosol. Geranyl-diphosphate:isopentenyl-diphosphate geranyltrans-transferase (EC 2.5.1.1, 2.5.1.10, 2.5.1.29), encoded by mmp0045 and mmp0045 and mmp0045.
- Isopentenyldiphosphate + Farnesyldiphosphate => PPi + Geranylgeranyl_diphosphate in the cytosol. trans,trans-Farnesyl-diphosphate:isopentenyl-diphosphate (EC 2.5.1.29), encoded by mmp0045.